Xenobiotics metabolism in Streptococcus mutans T4
Subsystem of AGORA2 Streptococcus mutans T4, a genome-scale metabolic model of Streptococcus mutans T4, version 2.01. It holds 27 reactions and 17 genes.

1. alcophosphamide:NAD+ oxidoreductase
   Aldophosphamide + proton + Nicotinamide adenine dinucleotide - reduced <=> Alcophosphamide + Nicotinamide adenine dinucleotide  (cytosol)
   Genes: SMU63_RS00900 or SMU63_RS04335

2. 2-carboxybenzaldehyde dehydrogenase
   Water + Nicotinamide adenine dinucleotide + o-Formylbenzoic acid <=> 2 proton + Nicotinamide adenine dinucleotide - reduced + Phthalate  (cytosol)
   Genes: SMU63_RS01100 or I6L88_RS04405 [WP_002263802.1]

3. cis-3-Chloro-2-propene-1-ol:NAD+ oxidoreductase
   cis-3-Chloro-2-propene-1-ol + Nicotinamide adenine dinucleotide <=> cis-3-Chloroallyl aldehyde + proton + Nicotinamide adenine dinucleotide - reduced  (cytosol)
   Genes: SMU63_RS00900 or SMU63_RS04335

4. Cyromazine hydrolase
   Cyclopropylmelamine + Water + proton <=> N-Cyclopropylammeline + Ammonium  (cytosol)
   Genes: SMU63_RS01510

5. N-Cyclopropylammeline Hydrolase
   N-Cyclopropylammeline + Water + proton <=> N-Cyclopropylammelide + Ammonium  (cytosol)
   Genes: SMU63_RS01510

6. N-Cyclopropylammelide Hydrolase
   N-Cyclopropylammelide + Water + proton <=> Cyanuric acid + Cyclopropylamine  (cytosol)
   Genes: SMU63_RS01510

7. Dichloromethane chloride-lyase (chloride-hydrolysing)
   Dichloromethane + Water <=> 2 Hydrochloric Acid + formaldehyde  (cytosol)
   Genes: WP_002262290.1 or SMU63_RS08900

8. formaldehyde:NAD+ oxidoreductase (mycothiol-formylating)
   formaldehyde + Mycothiol + Nicotinamide adenine dinucleotide <=> proton + Nicotinamide adenine dinucleotide - reduced + S-Formylmycothiol  (cytosol)
   Genes: I6L88_RS04405 [WP_002263802.1] or SMU63_RS01100

9. 5-deoxy-5-fluorocytidine aminohydrolase
   5-Deoxy-5-fluorocytidine + Water + proton <=> 5-Deoxy-5-fluorouridine + Ammonium  (cytosol)
   Genes: SMU63_RS00375

10. N-Formimino-L-aspartate hydroxylase
   N-Formimino-L-aspartate <=> Water + Imidazolone acetate  (cytosol)
   Genes: SMU63_RS01985

11. 5-fluorouridine monophosphate:diphosphate phospho-alpha-D-ribosyl-transferase
   5-Fluorouracil + proton + 5-Phospho-alpha-D-ribose 1-diphosphate <=> 5-Fluorouridine monophosphate + Diphosphate  (cytosol)
   Genes: SMU63_RS00770 or WP_002284181.1

12. 2-Hydroxy-cyclohexan-1-one amidohydrolase
   epsilon-Caprolactam + Water <=> 6-Aminohexanoate  (cytosol)
   Genes: SMU63_RS01985

13. Trichloroethanol:NAD+ Oxidoreductase, EC 1.1.1.1
   Chloral Hydrate + proton + Nicotinamide adenine dinucleotide - reduced => Trichloroethanol + Water + Nicotinamide adenine dinucleotide  (cytosol)
   Genes: SMU63_RS04335 or SMU63_RS00900

14. 4-Hydroxymethylsalicylaldehyde: NAD+ Oxidoreductase
   2-Hydroxy-4-hydroxymethyl-benzaldehyde + Water + Nicotinamide adenine dinucleotide <=> 4-Hydroxymethylsalicylate + 2 proton + Nicotinamide adenine dinucleotide - reduced  (cytosol)
   Genes: SMU63_RS01100 or I6L88_RS04405 [WP_002263802.1]

15. 1-Hydroxy-2-naphthaldehyde: NAD+ Oxidoreductase
   1-Hydroxy-2-naphthaldehyde + Water + Nicotinamide adenine dinucleotide <=> 1-Hydroxy-2-naphthoate + 2 proton + Nicotinamide adenine dinucleotide - reduced  (cytosol)
   Genes: SMU63_RS01100 or I6L88_RS04405 [WP_002263802.1]

16. 2-hydroxy-6-oxocyclohexane-1-carbonyl-CoA hydrolase (decyclizing)
   6-Oxo-2-hydroxycyclohexane-1-carboxyl-CoA + Water <=> 3-Hydroxypimelyl-CoA + proton  (cytosol)
   Genes: WP_002284150.1 or SMU63_RS01870

17. 4-hydroxy-5-phenyltetrahydro-1,3-oxazin-2-one:NAD+ oxidoreductase
   4-Hydroxy-5-phenyltetrahydro-1,3-oxazin-2-one + Nicotinamide adenine dinucleotide <=> 5-Phenyl-1,3-oxazinane-2,4-dione + proton + Nicotinamide adenine dinucleotide - reduced  (cytosol)
   Genes: SMU63_RS00900 or SMU63_RS04335

18. 3-Isopropylbut-3-enoyl-CoA thioesterase
   3-Isopropylbut-3-enoyl-CoA + Water <=> 3-Isopropylbut-3-enoic acid + Coenzyme A + 2 proton  (cytosol)
   Genes: WP_002284150.1 or SMU63_RS01870

19. 2-Ketocyclohexane-1-carboxyl-CoA Hydrolase
   2-Oxocyclohexane-1-carbonyl-CoA + Water <=> 2 proton + Pimeloyl-CoA  (cytosol)
   Genes: WP_002284150.1 or SMU63_RS01870

20. ATP:5-methyldeoxycytidine-5-phosphate phosphotransferase
   ATP + Deoxy-5-methylcytidylate <=> 5-Methyldeoxycytidine diphosphate + ADP  (cytosol)
   Genes: pyrH [WP_002265266.1]

21. 3-Methylsalicylaldehyde: NAD+ Oxidoreductase
   Water + 2-Hydroxy-3-methylbenzaldehyde + Nicotinamide adenine dinucleotide <=> 3-Methylsalicylate + 2 proton + Nicotinamide adenine dinucleotide - reduced  (cytosol)
   Genes: SMU63_RS01100 or I6L88_RS04405 [WP_002263802.1]

22. 1-Naphthaldehyde: NAD+ Oxidoreductase
   1-Naphthaldehyde + Water + Nicotinamide adenine dinucleotide <=> alpha-Naphthoic acid + 2 proton + Nicotinamide adenine dinucleotide - reduced  (cytosol)
   Genes: SMU63_RS01100 or I6L88_RS04405 [WP_002263802.1]

23. 2-Naphthaldehyde: NAD+ Oxidoreductase
   2-Naphthaldehyde + Water + Nicotinamide adenine dinucleotide <=> beta-Naphthoic acid + 2 proton + Nicotinamide adenine dinucleotide - reduced  (cytosol)
   Genes: SMU63_RS01100 or I6L88_RS04405 [WP_002263802.1]

24. 2-phenyl-1,3-propanediol monocarbamate:NAD+ oxidoreductase
   2-Phenyl-1,3-propanediol monocarbamate + Nicotinamide adenine dinucleotide <=> 3-Carbamoyl-2-phenylpropionaldehyde + proton + Nicotinamide adenine dinucleotide - reduced  (cytosol)
   Genes: SMU63_RS04335 or SMU63_RS00900

25. trans-3-Chloro-2-propene-1-ol:NAD+ oxidoreductase
   Nicotinamide adenine dinucleotide + trans-3-Chloro-2-propene-1-ol <=> proton + Nicotinamide adenine dinucleotide - reduced + trans-3-Chloroallyl aldehyde  (cytosol)
   Genes: SMU63_RS04335 or SMU63_RS00900

26. 6-thioinosine 5-monophosphate:NAD+ oxidoreductase
   6-Thioinosine 5-monophosphate + Water + Nicotinamide adenine dinucleotide <=> 6-Thioxanthine 5-monophosphate + proton + Nicotinamide adenine dinucleotide - reduced  (cytosol)
   Genes: WP_002262457.1

27. ATP:viomycin O-phosphotransferase
   ATP + Viomycin <=> ADP + proton + O-Phosphoviomycin  (cytosol)
   Genes: SMU63_RS07965 or I6L88_RS02015 [WP_002262954.1]

Genes: SMU63_RS00900, SMU63_RS04335, SMU63_RS01100, I6L88_RS04405, SMU63_RS01510, WP_002262290.1, SMU63_RS08900, SMU63_RS00375, SMU63_RS01985, SMU63_RS00770, WP_002284181.1, WP_002284150.1, SMU63_RS01870, pyrH, WP_002262457.1, SMU63_RS07965, I6L88_RS02015